Pantothenate and CoA biosynthesis in Lacticaseibacillus rhamnosus HN001
Subsystem of Lactobacillus rhamnosus HN001 (Tjmoutinho/Lactobacillus), a genome-scale metabolic model of Lacticaseibacillus rhamnosus HN001. It holds 10 reactions and 6 genes.
The model file names no subsystems; reactions are grouped by the subsystem or pathway that their identifiers have in BiGG, VMH, KEGG or MetaCyc, so a group may be only a fragment of its pathway.

1. CoA:apo-[acyl-carrier-protein] pantetheinephosphotransferase, EC 2.7.8.-, 2.7.8.7
   CoA + apo-ACP ⇌ Adenosine 3-5-bisphosphate + ACP  (cytosol)
   Genes: 486408_._6_._peg_._1616

2. ATP:pantothenate 4'-phosphotransferase, EC 2.7.1.33
   ATP + PAN ⇌ ADP + H+ + 4-phosphopantothenate  (cytosol)
   Genes: 486408_._6_._peg_._2217 or 486408_._6_._peg_._2217

3. (R)-4'-Phosphopantothenate:L-cysteine ligase, EC 6.3.2.5
   CTP + L-Cysteine + 4-phosphopantothenate → PPi + CMP + 2 H+ + (R)-4'-Phosphopantothenoyl-L-cysteine  (cytosol)
   Genes: 486408_._6_._peg_._295

4. ATP:pantothenate 4'-phosphotransferase, EC 2.7.1.33
   ATP + N-Pantothenoylcysteine ⇌ ADP + H+ + (R)-4'-Phosphopantothenoyl-L-cysteine  (cytosol)
   Genes: 486408_._6_._peg_._2217

5. N-[(R)-4'-Phosphopantothenoyl]-L-cysteine carboxy-lyase, EC 4.1.1.36
   H+ + (R)-4'-Phosphopantothenoyl-L-cysteine → CO2 + Phosphopantetheine  (cytosol)
   Genes: 486408_._6_._peg_._295 and 486408_._6_._peg_._295

6. ATP:pantetheine-4'-phosphate adenylyltransferase, EC 2.7.7.3
   ATP + Phosphopantetheine ⇌ PPi + Dephospho-CoA  (cytosol)
   Genes: 486408_._6_._peg_._1314

7. ATP:dephospho-CoA 3'-phosphotransferase, EC 2.7.1.24
   ATP + Dephospho-CoA → ADP + CoA + H+  (cytosol)
   Genes: 486408_._6_._peg_._2563

8. ATP:pantothenate 4'-phosphotransferase, EC 2.7.1.33, 2.7.1.34
   ATP + Pantetheine ⇌ ADP + H+ + Phosphopantetheine  (cytosol)
   Genes: 486408_._6_._peg_._2217

9. (R)-4'-Phosphopantothenate:L-cysteine ligase, EC 6.3.2.5, 6.3.2.51
   ATP + L-Cysteine + 4-phosphopantothenate → PPi + AMP + 2 H+ + (R)-4'-Phosphopantothenoyl-L-cysteine  (cytosol)
   Genes: 486408_._6_._peg_._295

10. 5,10-Methylenetetrahydrofolate:3-methyl-2-oxobutanoate hydroxymethyltransferase, EC 2.1.2.11
   H2O + 3-Methyl-2-oxobutanoate + 5-10-Methylenetetrahydrofolate ⇌ Tetrahydrofolate + 2-Dehydropantoate  (cytosol)
   Genes: 486408_._6_._peg_._1154

Genes: 486408_._6_._peg_._295, 486408_._6_._peg_._2563, 486408_._6_._peg_._1314, 486408_._6_._peg_._1616, 486408_._6_._peg_._2217, 486408_._6_._peg_._1154